Pantothenate and CoA biosynthesis - Pseudomonas aeruginosa DK2
KEGG pathway pdk00770
Organism: Pseudomonas aeruginosa DK2 (Prokaryotes > Bacteria > other Gammaproteobacteria > Pseudomonas)
The steps and any description are KEGG's general ones. This genome's genes are matched to them by orthology.
Class: Metabolism > Metabolism of cofactors and vitamins

## Pantothenate biosynthesis, valine/L-aspartate => pantothenate (module M00119, complete in this genome)
Step 1: L-Valine <=> 3-Methyl-2-oxobutanoic acid. L-Valine + 2-Oxoglutarate <=> 3-Methyl-2-oxobutanoic acid + L-Glutamate (R01214, EC 2.6.1.42). Catalysed by branched-chain amino acid aminotransferase: PADK2_26560.
Step 2: 3-Methyl-2-oxobutanoic acid => 2-Dehydropantoate. 5,10-Methylenetetrahydrofolate + 3-Methyl-2-oxobutanoic acid + H2O <=> Tetrahydrofolate + 2-Dehydropantoate (R01226, EC 2.1.2.11). Catalysed by 3-methyl-2-oxobutanoate hydroxymethyltransferase: panB (PADK2_17720), panB (PADK2_25115).
Step 3: 2-Dehydropantoate <=> (R)-Pantoate. (R)-Pantoate + NADP+ <=> 2-Dehydropantoate + NADPH + H+ (R02472, EC 1.1.1.169). Catalysed by 2-dehydropantoate 2-reductase: PADK2_16925, PADK2_22915.
Step 4: New starting compound: L-Aspartate => beta-Alanine. L-Aspartate <=> beta-Alanine + CO2 (R00489, EC 4.1.1.11). Catalysed by aspartate 1-decarboxylase: PADK2_25125.
Step 5: (R)-Pantoate + beta-Alanine => Pantothenate. ATP + (R)-Pantoate + beta-Alanine <=> AMP + Diphosphate + Pantothenate (R02473, EC 6.3.2.1). Catalysed by pantoate--beta-alanine ligase: panC (PADK2_25120).

## Coenzyme A biosynthesis, pantothenate => CoA (module M00120, complete in this genome)
Step 1: Pantothenate => D-4'-Phosphopantothenate. ATP + Pantothenate <=> ADP + D-4'-Phosphopantothenate (R03018, EC 2.7.1.33). Catalysed by type III pantothenate kinase: PADK2_03275.
Step 2: D-4'-Phosphopantothenate => (R)-4'-Phosphopantothenoyl-L-cysteine. CTP + D-4'-Phosphopantothenate + L-Cysteine <=> CMP + Diphosphate + (R)-4'-Phosphopantothenoyl-L-cysteine (R04231, EC 6.3.2.5). Catalysed by phosphopantothenoylcysteine decarboxylase / phosphopantothenate---cysteine ligase: PADK2_28335.
Step 3: (R)-4'-Phosphopantothenoyl-L-cysteine => Pantetheine 4'-phosphate. (R)-4'-Phosphopantothenoyl-L-cysteine <=> Pantetheine 4'-phosphate + CO2 (R03269, EC 4.1.1.36). Catalysed by phosphopantothenoylcysteine decarboxylase / phosphopantothenate---cysteine ligase: PADK2_28335.
Step 4: Pantetheine 4'-phosphate <=> Dephospho-CoA. ATP + Pantetheine 4'-phosphate <=> Diphosphate + Dephospho-CoA (R03035, EC 2.7.7.3). Catalysed by pantetheine-phosphate adenylyltransferase: coaD (PADK2_01820).
Step 5: Dephospho-CoA => CoA. ATP + Dephospho-CoA <=> ADP + CoA (R00130, EC 2.7.1.24). Catalysed by dephospho-CoA kinase: coaE (PADK2_23595).

## Further reactions
3-Aminopropanal => beta-Alanine. 3-Aminopropanal + NAD+ + H2O <=> beta-Alanine + NADH + H+ (R00904, EC 1.2.1.3). Catalysed by aldehyde dehydrogenase (NAD+): PADK2_25985.
Pantetheine 4'-phosphate <=> Dephospho-CoA. Dephospho-CoA + H2O <=> Pantetheine 4'-phosphate + AMP (R03036, EC 3.6.1.9). Catalysed by nucleoside triphosphate diphosphatase: mazG (PADK2_21030).
CoA + Apo-[acyl-carrier protein] => Acyl-carrier protein + Adenosine 3',5'-bisphosphate. CoA + Apo-[acyl-carrier protein] <=> Adenosine 3',5'-bisphosphate + Acyl-carrier protein (R01625, EC 2.7.8.7). Catalysed by enterobactin synthetase component D / holo-[acyl-carrier protein] synthase: PADK2_19820.
Acyl-carrier protein => Pantetheine 4'-phosphate + Apo-[acyl-carrier protein]. Acyl-carrier protein + H2O <=> Pantetheine 4'-phosphate + Apo-[acyl-carrier protein] (R01623, EC 3.1.4.14). Catalysed by acyl carrier protein phosphodiesterase: PADK2_22680.
Pyruvate => (S)-2-Acetolactate. (S)-2-Acetolactate + CO2 <=> 2 Pyruvate (R00226, EC 2.2.1.6). Catalysed by acetolactate synthase I/II/III large subunit: PADK2_15470, PADK2_18625, PADK2_24945; acetolactate synthase I/III small subunit: ilvH (PADK2_24940).
(S)-2-Acetolactate => (R)-2,3-Dihydroxy-3-methylbutanoate. (R)-2,3-Dihydroxy-3-methylbutanoate + NADP+ <=> (S)-2-Acetolactate + NADPH + H+ (R04439, EC 1.1.1.86). Catalysed by ketol-acid reductoisomerase: PADK2_24935.
(R)-2,3-Dihydroxy-3-methylbutanoate => 3-Methyl-2-oxobutanoic acid. (R)-2,3-Dihydroxy-3-methylbutanoate <=> 3-Methyl-2-oxobutanoic acid + H2O (R04441, EC 4.2.1.9). Catalysed by dihydroxy-acid dehydratase: PADK2_01770.
5,6-Dihydrouracil => 3-Ureidopropionate. 5,6-Dihydrouracil + H2O <=> 3-Ureidopropionate (R02269, EC 3.5.2.2). Catalysed by dihydropyrimidinase: PADK2_02225.
3-Ureidopropionate => beta-Alanine. 3-Ureidopropionate + H2O <=> beta-Alanine + CO2 + Ammonia (R00905, EC 3.5.1.6). Catalysed by beta-ureidopropionase / N-carbamoyl-L-amino-acid hydrolase: PADK2_02235.
Pantetheine => Pantetheine 4'-phosphate. ATP + Pantetheine <=> ADP + Pantetheine 4'-phosphate (R02971, EC 2.7.1.33). Catalysed by type III pantothenate kinase: PADK2_03275.
N-((R)-Pantothenoyl)-L-cysteine => (R)-4'-Phosphopantothenoyl-L-cysteine. ATP + N-((R)-Pantothenoyl)-L-cysteine <=> ADP + (R)-4'-Phosphopantothenoyl-L-cysteine (R04391, EC 2.7.1.33). Catalysed by type III pantothenate kinase: PADK2_03275.

## Other genes on the map
/: holo-[acyl-carrier protein] synthase [EC:6.3.2.14 2.7.8.7]
PADK2_02220: dihydropyrimidine dehydrogenase subunit
PADK2_02215: dihydropyrimidine dehydrogenase subunit

## Modules complete in this genome
Valine/isoleucine biosynthesis, pyruvate => valine / 2-oxobutanoate => isoleucine (M00019)
Pyrimidine degradation, uracil => beta-alanine, thymine => 3-aminoisobutanoate (M00046)
Pantothenate biosynthesis, valine/L-aspartate => pantothenate (M00119)
Coenzyme A biosynthesis, pantothenate => CoA (M00120)
